One subsystem of The Consensus Genome-Scale Metabolic Model of Yeast (hongzhonglu/AlphaGEM), a genome-scale metabolic model of Saccharomyces cerevisiae S288C: 9 reactions and 13 genes.

reaction | equation | compartment | EC | gene rule | PMID
aldehyde dehydrogenase (2-phenylethanol, NAD) | H+ + NADH + phenylacetaldehyde → 2-phenylethanol + NAD | mitochondrion | 1.1.1.1 | ADH4 or ADH3 | 12499363
phenylpyruvate decarboxylase | H+ + keto-phenylpyruvate → CO2 + phenylacetaldehyde | cytoplasm | 4.1.1.43 | ARO10 | 12902239
aldehyde dehydrogenase (2-phenylethanol, NAD) | H+ + NADH + phenylacetaldehyde → 2-phenylethanol + NAD | cytoplasm | 1.1.1.-, 1.1.1.1, 1.1.1.284 | ADH5 or SFA1 or ADH1 | 12702265
aldehyde dehydrogenase (2-phenylethanol, NADP) | H+ + NADPH + phenylacetaldehyde → 2-phenylethanol + NADP(+) | cytoplasm | 1.1.1.2 | ADH7 or ADH6 | 11742541, 12423374
aldehyde dehydrogenase (phenylacetaldehyde, NAD) | H2O + NAD + phenylacetaldehyde → 2 H+ + NADH + phenylacetic acid | cytoplasm | 1.2.1.3 | ALD3 or ALD2 | 8801420
2-phenylacetamide amidohydrolase | H2O + 2-Phenylacetamide ⇌ ammonium + phenylacetic acid | cytoplasm | 3.5.1.4 | AMD2 | -
R06790 | H+ + phenylacetic acid → 4-hydroxyphenyl acetate | cytoplasm | - | - | -
D-amino-acid N-acetyltransferase HPA3 (DNT) (EC 2.3.1.36) (EC 2.3.1.48) (Histone and other protein acetyltransferase 3) | acetyl-CoA + [protein]-L-lysine ⇌ CoA + H+ + [protein]-N(6)-acetyl-L-lysine | cytoplasm | 2.3.1.36, 2.3.1.48 | HPA3 | -
D-phenylalanine N-acetyltransferase | acetyl-CoA + D-phenylalanine → CoA + N-acetyl-D-phenylalanine | cytoplasm | 2.3.1.36 | HPA3 or HPA2 | -

Subsystem: Phenylalanine metabolism